# Exopolysaccharide biosynthesis - Novosphingobium sp. EMRT-2
KEGG pathway nor00543
Organism: Novosphingobium sp. EMRT-2 (Prokaryotes > Bacteria > Alphaproteobacteria > Novosphingobium)
Projected from a reference pathway through KEGG orthologs, so not all of it need apply to this organism.
Class: Metabolism > Glycan biosynthesis and metabolism

Extracellular polysaccharides or exopolysaccharides (EPS) are diverse macromolecules synthesized by microorganisms and secreted into the surrounding environment. Major parts of biofilms for bacterial communities are formed by exopolysaccharides, such as colonic acid, alginate, Psl polysaccharide, poly-N-acetyl-glucosamine and vibrio polysaccharide. Other examples of EPSs include amylovoran and stewartan in plant-pathogenic bacteria, as well as industrially used xanthan.

Genes:
  FA702_05865: sugar transferase [K20997]
  FA702_14210: serine acetyltransferase [K00640; EC 2.3.1.30]
  FA702_05895: acyltransferase [K16568]
  FA702_05945: acyltransferase [K16568]
  FA702_02505: acyltransferase [K16568]
  FA702_05765: glucuronosyltransferase [K25903]
  FA702_05760: glucuronosyltransferase [K25904]
